Cobalamin transport and metabolism - Nocardioides sp. L-11A
KEGG pathway nocd04980
Organism: Nocardioides sp. L-11A (Prokaryotes > Bacteria > Actinomycetota > Nocardioides)
The steps and any description are KEGG's general ones. This genome's genes are matched to them by orthology.
Class: Organismal Systems > Digestive system

Interactions and regulation (reference wiring, genes placed by orthology)
  Key: -> activation, -| inhibition, => induced expression, =| repressed expression, --- binding, -+- dissociation, ..> indirect effect, -/- lost interaction, ... state change.
  QJ852_16965 [MMAB] -> Cob(II)alamin (binding/association)
  Cobamide coenzyme -> scpA/QJ852_20210 [MUT]
  Cobamide coenzyme --- meaB
  meaB --- scpA/QJ852_20210 [MUT]

Genes
  metH (QJ852_13910): (GenBank) methionine synthase [K00548; EC 2.1.1.13]
  QJ852_16965: cob(I)yrinic acid a,c-diamide adenosyltransferase [K00798; EC 2.5.1.17]
  scpA (QJ852_20205): (GenBank) methylmalonyl-CoA mutase [K01847; EC 5.4.99.2]
  QJ852_20210: methylmalonyl-CoA mutase family protein [K01847; EC 5.4.99.2]
  meaB (QJ852_16820): GTPase [K07588; EC 3.6.5.-]
  meaB (QJ852_20200): GTPase [K07588; EC 3.6.5.-]
